coenzyme M biosynthesis II in an organism or community that the file does not name
Subsystem of B_producta (DriesClose/Validation-PaRMMoSaHN), a genome-scale metabolic model of an organism or community that the file does not name. It holds 8 reactions and 4 genes.

- 2-Oxoglutarate + L-Aspartate <=> L-Glutamate + Oxaloacetate in the cytosol. L-Aspartate:2-oxoglutarate aminotransferase (EC 2.6.1.1), encoded by OCPOBL_02380 or OCPOBL_04985. KEGG R00355; MetaNetX MNXR96079.
- 2-Oxoglutarate + L-Phenylalanine <=> L-Glutamate + Phenylpyruvate in the cytosol. L-Phenylalanine:2-oxoglutarate aminotransferase (EC 2.6.1.1, 2.6.1.57, 2.6.1.27), encoded by OCPOBL_02380 or OCPOBL_04985. MetaNetX MNXR102631.
- 2-Oxoglutarate + L-Tyrosine <=> L-Glutamate + p-hydroxyphenylpyruvate in the cytosol. L-Tyrosine:2-oxoglutarate aminotransferase (EC 2.6.1.1), encoded by OCPOBL_02380 or OCPOBL_04985. KEGG R00734; MetaNetX MNXR105000.
- 2-Oxoglutarate + L-Cysteine <=> L-Glutamate + Mercaptopyruvate in the cytosol. L-Cysteine:2-oxoglutarate aminotransferase (EC 2.6.1.1), encoded by OCPOBL_02380 or OCPOBL_04985. KEGG R00895, R00896; MetaNetX MNXR96990.
- 2-Oxoglutarate + L-Cysteate <=> L-Glutamate + 3-Sulfopyruvate in the cytosol. L-Cysteate:2-oxoglutarate aminotransferase (EC 2.6.1.1), encoded by OCPOBL_02380 or OCPOBL_04985. KEGG R02433; MetaNetX MNXR95161.
- 2-Oxoglutarate + 3-Sulfinoalanine <=> L-Glutamate + 3-Sulfinopyruvate in the cytosol. 3-Sulfino-L-alanine:2-oxoglutarate aminotransferase (EC 2.6.1.1), encoded by OCPOBL_02380 or OCPOBL_04985. KEGG R02619; MetaNetX MNXR107620.
- 2-Oxoglutarate + (2S,4R)-2-amino-4-hydroxypentanedioate <=> L-Glutamate + (2R)-2-hydroxy-4-oxopentanedioate in the cytosol. L-erythro-4-Hydroxyglutamate:2-oxoglutarate aminotransferase (EC 2.6.1.1), encoded by OCPOBL_02380 or OCPOBL_04985.
- H+ + 3-Sulfopyruvate => CO2 + Sulfoacetaldehyde in the cytosol. sulfopyruvate carboxy-lyase (EC 4.1.1.79), encoded by OCPOBL_03995 or OCPOBL_27655. KEGG R05774; MetaNetX MNXR104480.